One subsystem of 1419876.0 (lanl/friendlyNets), a genome-scale metabolic model of Blastomonas sp. CACIA14H2: 5 reactions and 4 genes.
The model file names no subsystems; reactions are grouped by the subsystem or pathway that their identifiers have in BiGG, VMH, KEGG or MetaCyc, so a group may be only a fragment of its pathway.

- A(H2) + S-Adenosyl-L-methionine + GTP <=> an oxidized electron carrier + (8S)-3',8-cyclo-7,8-dihydroguanosine 5'-triphosphate + L-Methionine + H+ + 5'-Deoxyadenosine in the cytosol. rxn45425_c0 (EC 4.1.99.22), encoded by ESZ87274.1.
- H2O + (8S)-3',8-cyclo-7,8-dihydroguanosine 5'-triphosphate <=> PPi + 8-amino-2,12,12-trihydroxy-4,4a,5a,6,9,10,11,11a,12,12a-decahydro-[1,3,2]dioxaphosphinino[4',5':5,6]pyrano[3,2-g]pteridine 2-oxide in the cytosol. rxn45996_c0 (EC 4.6.1.17), encoded by ESZ88517.1.
- 8-amino-2,12,12-trihydroxy-4,4a,5a,6,9,10,11,11a,12,12a-decahydro-[1,3,2]dioxaphosphinino[4',5':5,6]pyrano[3,2-g]pteridine 2-oxide + 2 Thiocarboxylated-MPT-synthases + H2O <=> Molybdopterin + 2 C-terminal Gly-Gly residue + 4 H+ in the cytosol. rxn41896_c0 (EC 2.8.1.12), encoded by ESZ87276.1.
- 2 MPT-Synthases + Molybdopterin => H2O + 8-amino-2,12,12-trihydroxy-4,4a,5a,6,9,10,11,11a,12,12a-decahydro-[1,3,2]dioxaphosphinino[4',5':5,6]pyrano[3,2-g]pteridine 2-oxide + 2 Thiocarboxylated-MPT-synthases in the cytosol. thiocarboxylated molybdopterin synthase:cyclic pyranopterin monophosphate sulfurtransferase (EC 2.8.1.12), encoded by ESZ87276.1.
- Molybdate + 5'-O-{[({[(5aR,8R,9aR)-2-amino-4-oxo-6-sulfanyl-7-sulfido-3,5,5a,8,9a,10-hexahydro-4H-pyrano[3,2-g]pteridin-8-yl]methoxy}phosphinato)oxy]phosphinato}adenosine + H+ => Mo-molybdopterin + H2O + AMP in the cytosol. adenylyl-molybdopterin:molybdate molybdate transferase (AMP-forming) (EC 2.10.1.1), encoded by ESZ88518.1.

Genes: ESZ87276.1, ESZ87274.1, ESZ88517.1, ESZ88518.1

Subsystem: molybdenum cofactor biosynthesis